One subsystem of iBif452 (opencobra/cobratoolbox), a genome-scale metabolic model of an organism or community that the file does not name: 3 reactions and 3 genes.

- ADP_C10H15N5O10P2 + Propanoyl phosphate_C3H7O5P ⇌ ATP_C10H16N5O13P3 + Propionate (n-C3:0)_C3H5O2 in the cytosol. Propionate kinase (EC 2.7.2.1), encoded by BIFADO_01328.
- Coenzyme A_C21H36N7O16P3S + 2-Oxobutanoate_C4H6O3 → Formate_CH2O2 + Propanoyl-CoA_C24H36N7O17P3S in the cytosol. 2-Oxobutanoate formate lyase (EC 2.3.1.54), encoded by BIFADO_02023.
- Phosphate_H3O4P + Propanoyl-CoA_C24H36N7O17P3S → Coenzyme A_C21H36N7O16P3S + Propanoyl phosphate_C3H7O5P in the cytosol. Phosphate acetyltransferase (EC 2.3.1.8), encoded by BIFADO_01329.

Genes: BIFADO_01328, BIFADO_02023, BIFADO_01329

Subsystem: Propionate